# Cardiolipin Biosynthesis CL(18:1(11Z)/18:2(9Z,12Z)/18:2(9Z,12Z)/16:0) (SMP0094157, PW095178)

Organism: Rattus norvegicus
Category: Metabolic

## Description
Cardiolipin (CL) is an important component of the inner mitochondrial membrane where it constitutes about 20% of the total lipid composition. It is essential for the optimal function of numerous enzymes that are involved in mitochondrial energy metabolism (Wikipedia). Cardiolipin biosynthesis occurs mainly in the mitochondria, but there also exists an alternative synthesis route for CDP-diacylglycerol that takes place in the endoplasmic reticulum. This second route may supplement this pathway. All membrane-localized enzymes are coloured dark green in the image. First, dihydroxyacetone phosphate (or glycerone phosphate) from glycolysis is used by the cytosolic enzyme glycerol-3-phosphate dehydrogenase [NAD(+)] to synthesize sn-glycerol 3-phosphate. Second, the mitochondrial outer membrane enzyme glycerol-3-phosphate acyltransferase esterifies an acyl-group to the sn-1 position of sn-glycerol 3-phosphate to form 1-acyl-sn-glycerol 3-phosphate (lysophosphatidic acid or LPA). Third, the enzyme 1-acyl-sn-glycerol-3-phosphate acyltransferase converts LPA into phosphatidic acid (PA or 1,2-diacyl-sn-glycerol 3-phosphate) by esterifying an acyl-group to the sn-2 position of the glycerol backbone. PA is then transferred to the inner mitochondrial membrane to continue cardiolipin synthesis. Fourth, magnesium-dependent phosphatidate cytidylyltransferase catalyzes the conversion of PA into CDP-diacylglycerol. Fifth, CDP-diacylglycerol--glycerol-3-phosphate 3-phosphatidyltransferase synthesizes phosphatidylglycerophosphate (PGP). Sixth, phosphatidylglycerophosphatase and protein-tyrosine phosphatase dephosphorylates PGP to form phosphatidylglycerol (PG). Last, cardiolipin synthase catalyzes the synthesis of cardiolipin by transferring a phosphatidyl group from a second CDP-diacylglycerol to PG. It requires a divalent metal cation cofactor.

## Proteins
Phosphatidate cytidylyltransferase (Cds2, G3V8W2); Phosphatidylglycerophosphatase and protein-tyrosine phosphatase 1 (Ptpmt1, G3V7B6); CDP-diacylglycerol--glycerol-3-phosphate 3-phosphatidyltransferase (Pgs1, D4A5W8); Cardiolipin synthase (CMP-forming) (Crls1, Q5U2V5); Glycerol-3-phosphate dehydrogenase [NAD(+)] (Gpd1l, D3ZAP9); Glycerol-3-phosphate acyltransferase 2, mitochondrial (Gpat2, D3ZI76); 1-acylglycerol-3-phosphate O-acyltransferase 1

## Metabolites
CDP-DG(18:1(11Z)/18:2(9Z,12Z)); CDP-DG(18:2(9Z,12Z)/16:0); CL(18:1(11Z)/18:2(9Z,12Z)/18:2(9Z,12Z)/16:0); Coenzyme A; Cytidine monophosphate; Cytidine triphosphate; Dihydroxyacetone phosphate; Glycerol 3-phosphate; Hydrogen Ion; LPA(18:1(11Z)/0:0); Linoleoyl-CoA; NAD; NADH; PA(18:1(11Z)/18:2(9Z,12Z)); PG(18:1(11Z)/18:2(9Z,12Z)); PGP(18:1(11Z)/18:2(9Z,12Z)); Phosphate; Pyrophosphate; Water; cis-Vaccenoyl-CoA

## Reactions and transport
1. NADH + Dihydroxyacetone phosphate + Hydrogen Ion => NAD + Glycerol 3-phosphate; enzyme: Glycerol-3-phosphate dehydrogenase [NAD(+)], cytoplasmic (Gpd1l)
2. Glycerol 3-phosphate + cis-Vaccenoyl-CoA => Coenzyme A + LPA(18:1(11Z)/0:0); enzyme: Glycerol-3-phosphate acyltransferase 2, mitochondrial (Gpat2)
3. Linoleoyl-CoA + LPA(18:1(11Z)/0:0) => Coenzyme A + PA(18:1(11Z)/18:2(9Z,12Z)); enzyme: 1-acylglycerol-3-phosphate O-acyltransferase 1
4. Transport: PA(18:1(11Z)/18:2(9Z,12Z)) [Mitochondrial Outer Membrane] => PA(18:1(11Z)/18:2(9Z,12Z)) [Mitochondrial Inner Membrane]
5. PA(18:1(11Z)/18:2(9Z,12Z)) + Cytidine triphosphate => CDP-DG(18:1(11Z)/18:2(9Z,12Z)) + Pyrophosphate; enzyme: Phosphatidate cytidylyltransferase (Cds2); EC 2.7.7.41
6. CDP-DG(18:1(11Z)/18:2(9Z,12Z)) + Glycerol 3-phosphate => Cytidine monophosphate + PGP(18:1(11Z)/18:2(9Z,12Z)); enzyme: CDP-diacylglycerol--glycerol-3-phosphate 3-phosphatidyltransferase (Pgs1); EC 2.7.8.5
7. PGP(18:1(11Z)/18:2(9Z,12Z)) + Water => PG(18:1(11Z)/18:2(9Z,12Z)) + Phosphate; enzyme: Phosphatidylglycerophosphatase and protein-tyrosine phosphatase 1 (Ptpmt1)
8. CDP-DG(18:2(9Z,12Z)/16:0) + PG(18:1(11Z)/18:2(9Z,12Z)) => Cytidine monophosphate + CL(18:1(11Z)/18:2(9Z,12Z)/18:2(9Z,12Z)/16:0); enzyme: Cardiolipin synthase (CMP-forming) (Crls1)

## Linked pathways
Glycolysis via Dihydroxyacetone phosphate